AGORA2 Escherichia coli str clone D i14: Purine synthesis
Organism: Escherichia coli str clone D i14
13 reactions and 12 genes.

- N6-(1,2-Dicarboxyethyl)-AMP <-> AMP + Fumarate in the cytosol. adenylsuccinate lyase (EC 4.3.2.2), encoded by I14_RS06700. Rhea 16856; KEGG R01083; MetaNetX MNXR95493.
- (S)-2-[5-Amino-1-(5-phospho-D-ribosyl)imidazole-4-carboxamido]succinate <-> 5-Amino-1-(5-Phospho-D-ribosyl)imidazole-4-carboxamide + Fumarate in the cytosol. adenylosuccinate lyase (EC 4.3.2.2), encoded by I14_RS06700. MetaNetX MNXR95494.
- 10-Formyltetrahydrofolate + 5-Amino-1-(5-Phospho-D-ribosyl)imidazole-4-carboxamide <-> 5-Formamido-1-(5-phospho-D-ribosyl)imidazole-4-carboxamide + 5,6,7,8-Tetrahydrofolate in the cytosol. Phosphoribosylaminoimidazolecarboxamide Formyltransferase (EC 2.1.2.3), encoded by 885275.3.4356_12.peg. Rhea 22195; KEGG R04560; MetaNetX MNXR95639.
- Water + IMP <-> 5-Formamido-1-(5-phospho-D-ribosyl)imidazole-4-carboxamide in the cytosol. IMP Cyclohydrolase (EC 2.1.2.3, 3.5.4.10), encoded by 885275.3.4356_12.peg. Rhea 18448; KEGG R01127; MetaNetX MNXR100783.
- L-glutamine + Water + 5-Phospho-alpha-D-ribose 1-diphosphate -> L-glutamate + Diphosphate + 5-Phospho-beta-D-ribosylamine in the cytosol. Glutamine Phosphoribosyldiphosphate Amidotransferase (EC 2.4.2.14), encoded by 885275.3.2541.peg. Rhea 14908; KEGG R01072; MetaNetX MNXR100287.
- ATP + Glycine + 5-Phospho-beta-D-ribosylamine -> ADP + N1-(5-Phospho-D-ribosyl)glycinamide + proton + hydrogenphosphate in the cytosol. phosphoribosylglycinamide synthetase (EC 6.3.4.13), encoded by 885275.3.4355.peg. MetaNetX MNXR69784.
- 10-Formyltetrahydrofolate + N1-(5-Phospho-D-ribosyl)glycinamide -> N2-Formyl-N1-(5-phospho-D-ribosyl)glycinamide + proton + 5,6,7,8-Tetrahydrofolate in the cytosol. phosphoribosylglycinamide formyltransferase, irreversible (EC 2.1.2.2), encoded by 885275.3.2693_3.peg. MetaNetX MNXR2551.
- ATP + N2-Formyl-N1-(5-phospho-D-ribosyl)glycinamide + L-glutamine + Water -> ADP + 2-(Formamido)-N1-(5-phospho-D-ribosyl)acetamidine + L-glutamate + proton + hydrogenphosphate in the cytosol. Phosphoribosylformylglycinamidine Synthase (EC 6.3.5.3), encoded by 885275.3.2751_5_6.peg or 885275.3.2751_5_6.peg. MetaNetX MNXR103165.
- ATP + 2-(Formamido)-N1-(5-phospho-D-ribosyl)acetamidine -> ADP + 5-amino-1-(5-phospho-D-ribosyl)imidazole + 2 proton + hydrogenphosphate in the cytosol. phosphoribosylaminoimidazole synthase (EC 6.3.3.1), encoded by 885275.3.2692_8.peg. MetaNetX MNXR103157.
- 5-amino-1-(5-phospho-D-ribosyl)imidazole + ATP + Bicarbonate -> 5-amino-1-(5-phospho-D-ribosyl)imidazole-4-carboxylate + ADP + proton + hydrogenphosphate in the cytosol. Phosphoribosylaminoimidazole carboxylase (EC 4.1.1.21), encoded by 885275.3.591_9.peg or 885275.3.592_22.peg. MetaNetX MNXR79878.
- 5-amino-1-(5-phospho-D-ribosyl)imidazole-4-carboxylate + L-aspartate + ATP -> (S)-2-[5-Amino-1-(5-phospho-D-ribosyl)imidazole-4-carboxamido]succinate + ADP + proton + hydrogenphosphate in the cytosol. phosphoribosylaminoimidazolesuccinocarboxamide synthase (EC 6.3.2.6), encoded by 885275.3.2680_10.peg. MetaNetX MNXR103158.
- ATP + Formate + N1-(5-Phospho-D-ribosyl)glycinamide -> ADP + N2-Formyl-N1-(5-phospho-D-ribosyl)glycinamide + proton + hydrogenphosphate in the cytosol. GAR transformylase-T (EC 2.1.2.-), encoded by I14_RS10360. MetaNetX MNXR2552.
- ATP + Inosine -> ADP + proton + IMP in the cytosol. Insosine Kinase (EC 2.7.1.73), encoded by I14_RS02770. Rhea 21143; KEGG R01131; MetaNetX MNXR100845.

Genes: I14_RS06700, 885275.3.4356_12.peg, 885275.3.591_9.peg, 885275.3.592_22.peg, 885275.3.2693_3.peg, I14_RS10360, 885275.3.2541.peg, I14_RS02770, 885275.3.4355.peg, 885275.3.2692_8.peg, 885275.3.2680_10.peg, 885275.3.2751_5_6.peg